salinosporamide A biosynthesis in an organism or community that the file does not name
Subsystem of agita_genomic (mishakula-group/Dechloromonas_agitata_GSM), a genome-scale metabolic model of an organism or community that the file does not name. It holds 12 reactions and 3 genes.

reaction | equation | compartment | EC | gene rule | PMID
Adenosine:phosphate alpha-D-ribosyltransferase | Phosphate-c0 + Adenosine-c0 <=> Adenine-c0 + Ribose 1-phosphate-c0 | cytosol | 2.4.2.1 | NZ_KI912532_1_2317037_2317753 | -
Deoxyadenosine:orthophosphate ribosyltransferase | Phosphate-c0 + Deoxyadenosine-c0 <=> Adenine-c0 + deoxyribose-1-phosphate-c0 | cytosol | 2.4.2.1 | NZ_KI912532_1_2317037_2317753 | -
Deoxyguanosine:orthophosphate ribosyltransferase | Phosphate-c0 + Deoxyguanosine-c0 <=> Guanine-c0 + deoxyribose-1-phosphate-c0 | cytosol | 2.4.2.1 | NZ_KI912532_1_2083391_2083699 or NZ_KI912532_1_2317037_2317753 | -
deoxyuridine:orthophosphate 2-deoxy-D-ribosyltransferase | Phosphate-c0 + Deoxyuridine-c0 <=> Uracil-c0 + deoxyribose-1-phosphate-c0 | cytosol | 2.4.2.1 | NZ_KI912532_1_2083391_2083699 or NZ_KI912532_1_2317037_2317753 | -
Deoxyinosine:orthophosphate ribosyltransferase | Phosphate-c0 + Deoxyinosine-c0 <=> HYXN-c0 + deoxyribose-1-phosphate-c0 | cytosol | 2.4.2.1 | NZ_KI912532_1_2083391_2083699 or NZ_KI912532_1_2317037_2317753 | -
inosine:phosphate alpha-D-ribosyltransferase | Phosphate-c0 + Inosine-c0 <=> Ribose 1-phosphate-c0 + HYXN-c0 | cytosol | 2.4.2.1 | NZ_KI912532_1_2317037_2317753 | -
guanosine:phosphate alpha-D-ribosyltransferase | Phosphate-c0 + Guanosine-c0 <=> Ribose 1-phosphate-c0 + Guanine-c0 | cytosol | 2.4.2.1 | NZ_KI912532_1_2317037_2317753 | -
purine-nucleoside:phosphate ribosyltransferase | Phosphate-c0 + Nebularine-c0 <=> Ribose 1-phosphate-c0 + Purine-c0 | cytosol | 2.4.2.1 | NZ_KI912532_1_2317037_2317753 | -
Chorismate pyruvatemutase | Chorismate-c0 => Prephenate-c0 | cytosol | 5.4.99.5 | NZ_KI912532_1_3332689_3331628 | -
N-Ribosylnicotinamide:orthophosphate ribosyltransferase | Phosphate-c0 + N-Ribosylnicotinamide-c0 => H+-c0 + Ribose 1-phosphate-c0 + Nicotinamide-c0 | cytosol | 2.4.2.1 | NZ_KI912532_1_2317037_2317753 | -
Nicotinate D-ribonucleoside:orthophosphate ribosyltransferase | Phosphate-c0 + Nicotinate D-ribonucleoside-c0 => H+-c0 + Ribose 1-phosphate-c0 + Niacin-c0 | cytosol | 2.4.2.1 | NZ_KI912532_1_2317037_2317753 | -
Xanthosine:orthophosphate ribosyltransferase | Phosphate-c0 + Xanthosine-c0 => Ribose 1-phosphate-c0 + XAN-c0 | cytosol | 2.4.2.1 | NZ_KI912532_1_2317037_2317753 | -

Genes: NZ_KI912532_1_2317037_2317753, NZ_KI912532_1_3332689_3331628, NZ_KI912532_1_2083391_2083699